AGORA2 Cutibacterium acnes HL056PA1: Drug metabolism
Organism: Cutibacterium acnes HL056PA1
171 reactions and 2 genes.

reaction | equation | compartment | EC | gene rule | PMID
1-hydroxy S-ibuprofen beta-glucuronidase | 1-hydroxy S-ibuprofen-glucuronide + Water => 1-hydroxy S-ibuprofen + D-glucuronate + proton | cytosol | - | 765119.3.2012_56.peg | -
1-OH-midazolam-glucuronide beta-glucuronidase | 1-OH-midazolam-glucuronide + Water => 1-OH-midazolam + D-glucuronate | cytosol | - | 765119.3.2012_56.peg | -
2-hydroxy-atorvastatin-acyl-glucuronide beta-glucuronidase | 2-hydroxy-atorvastatin-acyl-glucuronide + Water => 2-hydroxy-atorvastatin-acid / ortho-hydroxy-atorvastatin acid + D-glucuronate + proton | cytosol | - | 765119.3.2012_56.peg | -
2-hydroxy-atorvastatin-lactone-glucuronide beta-glucuronidase | 2-hydroxy-atorvastatin-lactone-glucuronide + Water => 2-hydroxy-atorvastatin-lactone / ortho-hydroxy-atorvastatin lactone + D-glucuronate | cytosol | - | 765119.3.2012_56.peg | -
2-hydroxy-S-ibuprofen beta-glucuronidase | 2-hydroxy S-ibuprofen-glucuronide + Water => 2-hydroxy-S-ibuprofen + D-glucuronate + proton | cytosol | - | 765119.3.2012_56.peg | -
2-Hydroxy Carbamazepine Glucuronide beta-glucuronidase | 2-Hydroxy Carbamazepine Glucuronide + Water => 2-Hydroxycarbamazepine + D-glucuronate | cytosol | - | 765119.3.2012_56.peg | -
2-Hydroxymetronidazole Glucuronide beta-glucuronidase | 2-Hydroxymetronidazole Glucuronide + Water => 2-Hydroxymetronidazole + D-glucuronate | cytosol | - | 765119.3.2012_56.peg | -
3-hydroxy S-ibuprofen beta-glucuronidase | 3-hydroxy S-ibuprofen-glucuronide + Water => 3-hydroxy S-ibuprofen + D-glucuronate + proton | cytosol | - | 765119.3.2012_56.peg | -
3-Hydroxy Carbamazepine Glucuronide beta-glucuronidase | 3-Hydroxy Carbamazepine Glucuronide + Water => 3-Hydroxycarbamazepine + D-glucuronate | cytosol | - | 765119.3.2012_56.peg | -
3-Hydroxydesloratadine Glucuronide beta-glucuronidase | 3-Hydroxydesloratadine Glucuronide + Water => 3-Hydroxydesloratadine + D-glucuronate | cytosol | - | 765119.3.2012_56.peg | -
3-Hydroxy N-Desethylamiodarone Glucuronide (3-Hydroxy_MDEA_Glc) (M15) beta-glucuronidase | 3-Hydroxy N-Desethylamiodarone Glucuronide (3-Hydroxy_MDEA_Glc) (M15) + Water => 3-Hydroxy N-Desethylamiodarone (3-Hydroxy_MDEA) (M8) + D-glucuronate | cytosol | - | 765119.3.2012_56.peg | -
3-Hydroxymorphinan O-Glucuronide beta-glucuronidase | 3-Hydroxymorphinan O-Glucuronide + Water => 3-Hydroxymorphinan + D-glucuronate | cytosol | - | 765119.3.2012_56.peg | -
4-Dehydroxytempol 1-O-Glucuronide beta-glucuronidase | 4-Dehydroxytempol 1-O-Glucuronide + Water => 4-Dehydroxytempol + D-glucuronate + proton | cytosol | - | 765119.3.2012_56.peg | -
4-OH-midazolam-glucuronide beta-glucuronidase | 4-OH-midazolam-glucuronide + Water => 4-OH-midazolam + D-glucuronate | cytosol | - | 765119.3.2012_56.peg | -
4-Hydroxydiclofenac Glucuronide beta-glucuronidase | 4-Hydroxydiclofenac Glucuronide + Water => 4-Hydroxydiclofenac + D-glucuronate + proton | cytosol | - | 765119.3.2012_56.peg | -
4-Hydroxybenzyl Ketoprofen Glucuronide beta-glucuronidase | 4-Hydroxybenzyl Ketoprofen Glucuronide + Water => 4-Hydroxybenzyl Ketoprofen + D-glucuronate + proton | cytosol | - | 765119.3.2012_56.peg | -
4-Hydroxy Levamisole Glucuronide beta-glucuronidase | 4-Hydroxy Levamisole Glucuronide + Water => 4-Hydroxy Levamisole (M1) + D-glucuronate | cytosol | - | 765119.3.2012_56.peg | -
4-Hydroxymethamphetamine Glucuronide beta-glucuronidase | 4-Hydroxymethamphetamine Glucuronide + Water => 4-Hydroxymethamphetamine + D-glucuronate + proton | cytosol | - | 765119.3.2012_56.peg | -
4-Hydroxypropranolol Glucuronide beta-glucuronidase | 4-Hydroxypropranolol Glucuronide + Water => 4-Hydroxypropanolol + D-glucuronate | cytosol | - | 765119.3.2012_56.peg | -
4-Hydroxy Triazolam Glucuronide beta-glucuronidase | 4-Hydroxy Triazolam Glucuronide + Water => 4-Hydroxytriazolam + D-glucuronate | cytosol | - | 765119.3.2012_56.peg | -
4-Hydroxyvoriconazole Glucuronide beta-glucuronidase | 4-Hydroxyvoriconazole Glucuronide + Water => 4-Hydroxyvoriconazole + D-glucuronate + proton | cytosol | - | 765119.3.2012_56.peg | -
5-hydroxy-fluvastatin-glucuronide beta-glucuronidase | 5-hydroxy-fluvastatin-glucuronide + Water => 5-hydroxy-fluvastatin + D-glucuronate | cytosol | - | 765119.3.2012_56.peg | -
5-Hydroxy-Sulfapyridine-O-Glucuronide beta-glucuronidase | 5-Hydroxy-Sulfapyridine-O-Glucuronide + Water => 5-Hydroxy-Sulfapyridine + D-glucuronate + proton | cytosol | - | 765119.3.2012_56.peg | -
6-beta-OH-gliclazide-glucuronide beta-glucuronidase | 6-beta-OH-gliclazide-glucuronide + Water => 6-beta-OH-gliclazide + D-glucuronate | cytosol | - | 765119.3.2012_56.peg | -
6-hydroxy-fluvastatin-glucuronide beta-glucuronidase | 6-hydroxy-fluvastatin-glucuronide + Water => 6-hydroxy-fluvastatin + D-glucuronate | cytosol | - | 765119.3.2012_56.peg | -
7-beta-OH-gliclazide beta-glucuronidase | 7-beta-OH-gliclazide-glucuronide + Water => 7-beta-OH-gliclazide + D-glucuronate | cytosol | - | 765119.3.2012_56.peg | -
7-hydroxy-Efavirenz Glucuronide beta-glucuronidase | 7-hydroxy-Efavirenz Glucuronide + Water => 7-hydroxy-Efavirenz + D-glucuronate + proton | cytosol | - | 765119.3.2012_56.peg | -
8 14-Dihydroxyefavirenz Glucuronide beta-glucuronidase | 8,14-Dihydroxyefavirenz Glucuronide + Water => 8,14-Dihydroxyefavirenz + D-glucuronate + proton | cytosol | - | 765119.3.2012_56.peg | -
8-hydroxy-Efavirenz Glucuronide beta-glucuronidase | 8-hydroxy-Efavirenz Glucuronide + Water => 8-hydroxy-Efavirenz + D-glucuronate + proton | cytosol | - | 765119.3.2012_56.peg | -
Acetaminophen glucuronide beta-glucuronidase | Acetaminophen glucuronide + Water => acetaminophen/ paracetamol + D-glucuronate | cytosol | - | 765119.3.2012_56.peg | -
Acetaminophen Glucuronide beta-glucuronidase | Acetaminophen Glucuronide + Water => acetaminophen/ paracetamol + D-glucuronate | cytosol | - | 765119.3.2012_56.peg | -
Acetyl 4-Aminobenzoylglycine Glucuronide beta-glucuronidase | Acetyl 4-Aminobenzoylglycine Glucuronide + Water => Acetyl 4-Aminobenzoylglycine + D-glucuronate | cytosol | - | 765119.3.2012_56.peg | -
4-Hydroxyalprazolam Glucuronide beta-glucuronidase | 4-Hydroxyalprazolam Glucuronide + Water => 4-Hydroxyalprazolam + D-glucuronate | cytosol | - | 765119.3.2012_56.peg | -
Alpha-Hydroxyalprazolam Glucuronide beta-glucuronidase | Alpha-Hydroxyalprazolam Glucuronide + Water => Alpha-Hydroxyalprazolam + D-glucuronate | cytosol | - | 765119.3.2012_56.peg | -
Desmethylalfentanil Glucuronide (AM14 Glucuronide) beta-glucuronidase | Desmethylalfentanil Glucuronide (AM14 Glucuronide) + Water => Desmethylalfentanil (AM14) + D-glucuronate + proton | cytosol | - | 765119.3.2012_56.peg | -
AM1c-glucuronide (cyclosporine) beta-glucuronidase | AM1c-glucuronide (cyclosporine) + Water => AM1c (cyclosporine) + D-glucuronate | cytosol | - | 765119.3.2012_56.peg | -
N-(4-Hydroxyphenyl)Propanamide Glucuronide (AM5 Glucuronide) beta-glucuronidase | N-(4-Hydroxyphenyl)Propanamide Glucuronide (AM5 Glucuronide) + Water => N-(4-Hydroxyphenyl)Propanamide (AM5) + D-glucuronate + proton | cytosol | - | 765119.3.2012_56.peg | -
Desmethylnoralfentanil Glucuronide (AM6 Glucuronide) beta-glucuronidase | Desmethylnoralfentanil Glucuronide (AM6 Glucuronide) + Water => Desmethylnoralfentanil (AM6) + D-glucuronate + proton | cytosol | - | 765119.3.2012_56.peg | -
Carboxylamiodarone Glucuronide (M19) beta-glucuronidase | Carboxylamiodarone Glucuronide (M19) + Water => Carboxylamiodarone (M12) + D-glucuronate + proton | cytosol | - | 765119.3.2012_56.peg | -
Amiodarone Glucuronide (M16) beta-glucuronidase | Amiodarone Glucuronide (M16) + Water => Amiodarone + D-glucuronate + proton | cytosol | - | 765119.3.2012_56.peg | -
Amantadine M6 Glucuronide beta-glucuronidase | Amantadine M6 Glucuronide + Water => Oxidation Product Of M3 M6 + D-glucuronate | cytosol | - | 765119.3.2012_56.peg | -
4-Aminobenzoylglycine Glucuronide beta-glucuronidase | 4-Aminobenzoylglycine Glucuronide + Water => 4-Aminobenzoylglycine + D-glucuronate | cytosol | - | 765119.3.2012_56.peg | -
atorvastatin-acyl-glucuronide / G2 beta-glucuronidase | atorvastatin-acyl-glucuronide / G2 => atorvastatin-lactone + D-glucuronate | cytosol | - | 765119.3.2012_56.peg | -
atorvastatin-ether-glucuronide -G1 beta-glucuronidase | atorvastatin-ether-glucuronide -G1 + 2 Water => atorvastatin-acid + 2 D-glucuronate | cytosol | - | 765119.3.2012_56.peg | -
atorvastatin-lactone-ether-glucuronide / G3 beta-glucuronidase | atorvastatin-lactone-ether-glucuronide / G3 + Water => atorvastatin-lactone + D-glucuronate | cytosol | - | 765119.3.2012_56.peg | -
Bis-(P-Hydroxy-Phenyl)-Pyridyl-2-Methane Glucuronide beta-glucuronidase | Bis-(P-Hydroxy-Phenyl)-Pyridyl-2-Methane Glucuronide + Water => (Bis-(P-Hydroxyphenyl)-Pyridyl-2-Methane + D-glucuronate + proton | cytosol | - | 765119.3.2012_56.peg | -
BILR M10 beta-glucuronidase | BILR M10 + Water => BILR 355 + D-glucuronate + proton | cytosol | - | 765119.3.2012_56.peg | -
BILR M12 beta-glucuronidase | BILR M12 + Water => BILR M7 + D-glucuronate + proton | cytosol | - | 765119.3.2012_56.peg | -
BILR M15 beta-glucuronidase | BILR M15 + Water => BILR M14 + D-glucuronate + proton | cytosol | - | 765119.3.2012_56.peg | -
BILR M16 beta-glucuronidase | BILR M16 + Water => BILR 355 + D-glucuronate + proton | cytosol | - | 765119.3.2012_56.peg | -
Bosentan Glucuronide beta-glucuronidase | Bosentan Glucuronide + Water => Bosentan + D-glucuronate + proton | cytosol | - | 765119.3.2012_56.peg | -
Benzoic Acid Glucuronide beta-glucuronidase | Benzoic Acid Glucuronide + Water => benzoate + D-glucuronate + proton | cytosol | - | 765119.3.2012_56.peg | -
S-carboxy ibuprofen beta-glucuronidase | S-carboxy ibuprofen glucuronide + Water => S-carboxy ibuprofen + D-glucuronate + proton | cytosol | - | 765119.3.2012_56.peg | -
Carbamazepine Glucuronide beta-glucuronidase | Carbamazepine Glucuronide + Water => Carbamazepine + D-glucuronate | cytosol | - | 765119.3.2012_56.peg | -
CD6168 Glucuronide beta-glucuronidase | CD6168 Glucuronide + Water => CD6168 + D-glucuronate + 2 proton | cytosol | - | 765119.3.2012_56.peg | -
Chloramphenicol 3-Glucuronide beta-glucuronidase | Chloramphenicol 3-Glucuronide + Water => Chloramphenicol + D-glucuronate | cytosol | - | 765119.3.2012_56.peg | -
Carboxycelecoxib Glucuronide beta-glucuronidase | Carboxycelecoxib Glucuronide + Water => Carboxycelecoxib + D-glucuronate + proton | cytosol | - | 765119.3.2012_56.peg | -
Celecoxib Glucuronide beta-glucuronidase | Celecoxib Glucuronide + Water => Celecoxib + D-glucuronate | cytosol | - | 765119.3.2012_56.peg | -
Clopidogrel Acyl-Beta-D-Glucuronide beta-glucuronidase | Clopidogrel Acyl-Beta-D-Glucuronide + Water => Clopidogrel Carboxylic Acid + D-glucuronate | cytosol | - | 765119.3.2012_56.peg | -
cerivastatin-M1-glucuronide beta-glucuronidase | cerivastatin-M1-glucuronide + Water => cerivastatin-M1 + D-glucuronate | cytosol | - | 765119.3.2012_56.peg | -
cerivastatin-M23-glucuronide beta-glucuronidase | cerivastatin-M23-glucuronide + Water => cerivastatin-M23 + D-glucuronate | cytosol | - | 765119.3.2012_56.peg | -
Deaminated Amiodarone Glucuronide (M14) beta-glucuronidase | Deaminated Amiodarone Glucuronide (M14) + Water => Deaminated Amiodarone (M5) + D-glucuronate | cytosol | - | 765119.3.2012_56.peg | -
Diclofenac Acyl Glucuronide beta-glucuronidase | Diclofenac Acyl Glucuronide + Water => Diclofenac + D-glucuronate + proton | cytosol | - | 765119.3.2012_56.peg | -
Di-N-Desethylamiodarone Glucuronide Conjugate (DDEA_Glc) beta-glucuronidase | Di-N-Desethylamiodarone Glucuronide Conjugate (DDEA_Glc) + Water => Di-N-Desethylamiodarone (DDEA) + D-glucuronate | cytosol | - | 765119.3.2012_56.peg | -
Desmethylastemozole Glucuronide beta-glucuronidase | Desmethylastemozole Glucuronide + Water => Desmethylastemizole + D-glucuronate | cytosol | - | 765119.3.2012_56.peg | -
Cytidine Deaminase (Gemcitabine) | Gemcitabine + Water + proton => 2,2-Difluorodeoxyuridine + Ammonium | cytosol | - | 765119.3.1826.peg | -
Digoxin 16-Glucuronide beta-glucuronidase | Digoxin 16-Glucuronide + Water => Digoxin + D-glucuronate + proton | cytosol | - | 765119.3.2012_56.peg | -
Deleobuvir Glucuronide beta-glucuronidase | Deleobuvir Glucuronide + Water => Deleobuvir + D-glucuronate + 2 proton | cytosol | - | 765119.3.2012_56.peg | -
Donepezil Metabolite M11 beta-glucuronidase | Donepezil Metabolite M11 + Water => 6-O-Desmethyldonepezil + D-glucuronate | cytosol | - | 765119.3.2012_56.peg | -
Donepezil Metabolite M12 beta-glucuronidase | Donepezil Metabolite M12 + Water => 5-O-Desmethyl Donepezil + D-glucuronate | cytosol | - | 765119.3.2012_56.peg | -
Donepezil Metabolite M13 beta-glucuronidase | Donepezil Metabolite M13 + Water => Donepezil Metabolite M9 + D-glucuronate | cytosol | - | 765119.3.2012_56.peg | -
Donepezil Metabolite M14 beta-glucuronidase | Donepezil Metabolite M14 + Water => Donepezil Metabolite M9 + D-glucuronate | cytosol | - | 765119.3.2012_56.peg | -
Etravarine Dihydroxylated Glucuronide beta-glucuronidase | Etravarine Dihydroxylated Glucuronide + Water => Etravarine Dihydroxylated (M4, M5, M6) + D-glucuronate + proton | cytosol | - | 765119.3.2012_56.peg | -
Dihydroxyvoriconazole Glucuronide beta-glucuronidase | Dihydroxyvoriconazole Glucuronide + Water => Dihydroxyvoriconazole + D-glucuronate + proton | cytosol | - | 765119.3.2012_56.peg | -
Dextrorphan O-Glucuronide beta-glucuronidase | Dextrorphan O-Glucuronide + Water => Dextrorphan + D-glucuronate + proton | cytosol | - | 765119.3.2012_56.peg | -
Efavirenz Glucuronide beta-glucuronidase | Efavirenz Glucuronide + Water => Efavirenz + D-glucuronate + proton | cytosol | - | 765119.3.2012_56.peg | -
Eltrombopag Glucuronide (M2) beta-glucuronidase | Eltrombopag Glucuronide (M2) + Water => Eltrombopag + D-glucuronate + proton | cytosol | - | 765119.3.2012_56.peg | -
Eltrombopag M4 (Glucuronide Conjugate) beta-glucuronidase | Eltrombopag M4 (Glucuronide Conjugate) + Water => D-glucuronate + proton + Sb_Y (Intermediate Of M4) | cytosol | - | 765119.3.2012_56.peg | -
Estradiol-17-glucuronide beta-glucuronidase | 17beta-estradiol 3-glucosiduronic acid + Water => Estradiol c + D-glucuronate + proton | cytosol | - | 765119.3.2012_56.peg | -
Estriol-16-glucuronide beta-glucuronidase | 16-Glucuronide-estriol + Water => Estriol c + D-glucuronate + proton | cytosol | - | 765119.3.2012_56.peg | -
Estrone-3-glucuronide beta-glucuronidase | estrone 3-glucosiduronic acid + Water => Estrone cytosol + D-glucuronate + proton | cytosol | - | 765119.3.2012_56.peg | -
Ezetimibe Glucuronide beta-glucuronidase | Ezetimibe Glucuronide + Water => Ezetimibe + D-glucuronate | cytosol | - | 765119.3.2012_56.peg | -
fluvstatin-glucuronide beta-glucuronidase | fluvstatin-glucuronide + Water => fluvastatin + D-glucuronate | cytosol | - | 765119.3.2012_56.peg | -
des-isopropyl-dihydro-fluvastatin-tetranor-glucuronide beta-glucuronidase | des-isopropyl-dihydro-fluvastatin-tetranor-glucuronide + Water => des-isopropyl-dihydro-fluvastatin-tetranor + D-glucuronate | cytosol | - | 765119.3.2012_56.peg | -
Galantamine Glucuronide beta-glucuronidase | Galantamine Glucuronide + Water => D-glucuronate + Galantamine | cytosol | - | 765119.3.2012_56.peg | -
Gemfibrozil 1-O-Beta-Glucuronide beta-glucuronidase | Gemfibrozil 1-O-Beta-Glucuronide + Water => D-glucuronate + Gemfibrozil + proton | cytosol | - | 765119.3.2012_56.peg | -
M3 Glucuronide beta-glucuronidase | M3 Glucuronide + Water => D-glucuronate + Gemfibrozil M3 (Benzoic Acid Metabolite) + proton | cytosol | - | 765119.3.2012_56.peg | -
M2 Glucuronide beta-glucuronidase | M2 Glucuronide + Water => D-glucuronate + Gemfibrozil M2 (Benzyl Alcohol Metabolite) + proton | cytosol | - | 765119.3.2012_56.peg | -
M1 Glucuronide beta-glucuronidase | M1 Glucuronide + Water => D-glucuronate + Gemfibrozil M1 (4-Ring Hydroxylated Metabolite) + proton | cytosol | - | 765119.3.2012_56.peg | -
glucuronide-thiomethyl-acetaminophen conjugate beta-glucuronidase | glucuronide-thiomethyl-acetaminophen conjugate + Water => D-glucuronate + thiomethyl-conjugate-acetaminophen | cytosol | - | 765119.3.2012_56.peg | -
Hesperetin 3 7-Diglucuronide beta-glucuronidase | Water + Hesperetin 3,7-Diglucuronide => D-glucuronate + Hesperetin 7-O-Glucuronide (Aglycone Of Hesperidin) | cytosol | - | 765119.3.2012_56.peg | -
Hesperetin 7-O-Glucuronide (Aglycone Of Hesperidin) beta-glucuronidase | Water + Hesperetin 7-O-Glucuronide (Aglycone Of Hesperidin) => D-glucuronate + Hesperetin | cytosol | - | 765119.3.2012_56.peg | -
Hesperetin 3 7-Diglucuronide beta-glucuronidase | Water + Hesperetin 3,7-Diglucuronide => D-glucuronate + Hesperetin 3-O-Glucuronide (Aglycone Of Hesperidin) | cytosol | - | 765119.3.2012_56.peg | -
Hesperetin 3-O-Glucuronide (Aglycone Of Hesperidin) beta-glucuronidase | Water + Hesperetin 3-O-Glucuronide (Aglycone Of Hesperidin) => D-glucuronate + Hesperetin | cytosol | - | 765119.3.2012_56.peg | -
Hesperetin 3-O-Glucuronide 7-Sulfate beta-glucuronidase | Water + Hesperetin 3-O-Glucuronide 7-Sulfate => D-glucuronate + proton + Hesperetin 7-O-Sulfate | cytosol | - | 765119.3.2012_56.peg | -
Hesperetin 7-O-Glucuronide 3-Sulfate beta-glucuronidase | Water + Hesperetin 7-O-Glucuronide 3-Sulfate => D-glucuronate + proton + Hesperetin 3-O-Sulfate | cytosol | - | 765119.3.2012_56.peg | -
ibuprofen acyl glucuronide beta-glucuronidase | Water + ibuprofen acyl glucuronide => D-glucuronate + proton + ibuprofen-S | cytosol | - | 765119.3.2012_56.peg | -
Indomethacin Glucuronide beta-glucuronidase | Water + Indomethacin Glucuronide => D-glucuronate + proton + Indomethacin | cytosol | - | 765119.3.2012_56.peg | -
Indanyl Glucuronide M1 beta-glucuronidase | Water + Indanyl Glucuronide M1 => D-glucuronate + proton + Indinavir | cytosol | - | 765119.3.2012_56.peg | -
Isosorbide 5-Mononitrate 2-Beta-D-Glucuronide beta-glucuronidase | Water + Isosorbide 5-Mononitrate 2-Beta-D-Glucuronide => D-glucuronate + Isosorbide 5-Mononitrate | cytosol | - | 765119.3.2012_56.peg | -
Ketoprofen Glucuronide beta-glucuronidase | Water + Ketoprofen Glucuronide => D-glucuronate + proton + Ketoprofen (2-(3-Benzoylphenyl)Propionic Acid) | cytosol | - | 765119.3.2012_56.peg | -
Losartan-N1-glucuronide beta-glucuronidase | Water + Losartan-N1-glucuronide => D-glucuronate + proton + Losartan | cytosol | - | 765119.3.2012_56.peg | -
Losartan-M4 (glucuronide derivative) beta-glucuronidase | Water + Losartan-M4 (glucuronide derivative) => D-glucuronate + proton + Losartan-E3174/ losartan-M6 | cytosol | - | 765119.3.2012_56.peg | -
Losartan-N2-glucuronide / Losartan-M7 beta-glucuronidase | Water + Losartan-N2-glucuronide / Losartan-M7 => D-glucuronate + proton + Losartan | cytosol | - | 765119.3.2012_56.peg | -
Midazolam-glucuronide beta-glucuronidase | Water + Midazolam-Glucuronide => D-glucuronate + proton + Midazolam | cytosol | - | 765119.3.2012_56.peg | -
Midazolam Glucuronide beta-glucuronidase | Water + Midazolam Glucuronide => D-glucuronate + Midazolam | cytosol | - | 765119.3.2012_56.peg | -
Misonidazole Glucuronide beta-glucuronidase | Water + Misonidazole Glucuronide => D-glucuronate + Misonidazole | cytosol | - | 765119.3.2012_56.peg | -
Morphine 3-Glucuronide beta-glucuronidase | Water + Morphine 3-Glucuronide => D-glucuronate + proton + Morphine | cytosol | - | 765119.3.2012_56.peg | -
Morphine 6-Glucuronide beta-glucuronidase | Water + Morphine 6-Glucuronide => D-glucuronate + proton + Morphine | cytosol | - | 765119.3.2012_56.peg | -
Metronidazole Beta-D-Glucuronide beta-glucuronidase | Water + Metronidazole Beta-D-Glucuronide => D-glucuronate + Metronidazole | cytosol | - | 765119.3.2012_56.peg | -
Nisoldipine (M5) Glucuronide beta-glucuronidase | Water + Nisoldipine (M5) Glucuronide => D-glucuronate + proton + Nisoldipine (M5) | cytosol | - | 765119.3.2012_56.peg | -
Norverapamil Glucuronide beta-glucuronidase | Water + proton + Norverapamil Glucuronide => D-glucuronate + Norverapamil | cytosol | - | 765119.3.2012_56.peg | -
N-Hydroxylated Phenacetin Glucuronide beta-glucuronidase | N-Hydroxylated Phenacetin Glucuronide + Water => N-Hydroxylated Phenacetin + D-glucuronate | cytosol | - | 765119.3.2012_56.peg | -
O-Desmethylepigalantamine Glucuronide beta-glucuronidase | Water + O-Desmethylepigalantamine Glucuronide => D-glucuronate + O-Desmethylepigalantamine | cytosol | - | 765119.3.2012_56.peg | -
O-Desmethylgalantamine Glucuronide beta-glucuronidase | Water + O-Desmethylgalantamine Glucuronide => D-glucuronate + O-Desmethylgalantamine | cytosol | - | 765119.3.2012_56.peg | -
Etravarine Monohydroxylated Glucuronide (M7) beta-glucuronidase | Water + Etravarine Monohydroxylated Glucuronide (M7) => D-glucuronate + proton + Etravarine Monohydroxylated (M1, M2, M3) | cytosol | - | 765119.3.2012_56.peg | -
Phenobarbital O-Glucuronide beta-glucuronidase | Water + Phenobarbital O-Glucuronide => D-glucuronate + P-Hydroxyphenobarbital | cytosol | - | 765119.3.2012_56.peg | -
3-(3-Hydroxyphenyl)Propionate Glucuronide beta-glucuronidase | Water + 3-(3-Hydroxyphenyl)Propionate Glucuronide => D-glucuronate + p-hydroxyphenylpropionic acid | cytosol | - | 765119.3.2012_56.peg | -
Phenacetin Glucuronide beta-glucuronidase | Water + Phenacetin Glucuronide => N-Hydroxylated Phenacetin + D-glucuronate | cytosol | - | 765119.3.2012_56.peg | -
Probenecid Acyl Beta-D-Glucuronide beta-glucuronidase | Water + Probenecid Acyl Beta-D-Glucuronide => D-glucuronate + proton + Probenecid | cytosol | - | 765119.3.2012_56.peg | -
Prontosil Glucuronide beta-glucuronidase | Water + Prontosil Glucuronide => D-glucuronate + Prontosil | cytosol | - | 765119.3.2012_56.peg | -
Propranolol Glucuronide beta-glucuronidase | Water + Propranolol Glucuronide => D-glucuronate + Propranolol | cytosol | - | 765119.3.2012_56.peg | -
Paroxetine Mii Glucuronide beta-glucuronidase | Water + Paroxetine Mii Glucuronide => D-glucuronate + proton + Paroxetine Mii | cytosol | - | 765119.3.2012_56.peg | -
Paroxetine Mi Glucuronide beta-glucuronidase | Water + Paroxetine Mi Glucuronide => D-glucuronate + proton + Paroxetine Mi | cytosol | - | 765119.3.2012_56.peg | -
pitavastatin-glucuronide beta-glucuronidase | 2 Water + pitavastatin-glucuronide => 2 D-glucuronate + 2 proton + pitavastatin | cytosol | - | 765119.3.2012_56.peg | -
pravastatin glucuronide beta-glucuronidase | Water + pravastatin glucuronide => D-glucuronate + pravastatin | cytosol | - | 765119.3.2012_56.peg | -
Lactam N-Glucuronide Of R406 beta-glucuronidase | Water + Lactam N-Glucuronide Of R406 => D-glucuronate + proton + R406 | cytosol | - | 765119.3.2012_56.peg | -
Glucuronide R529 beta-glucuronidase | Water + Glucuronide R529 => D-glucuronate + proton + R529 | cytosol | - | 765119.3.2012_56.peg | -
Regorafenib-glucuronide beta-glucuronidase | Water + regorafenib-N-ß-glucuronide => D-glucuronate + proton + Regorafenib | cytosol | - | 765119.3.2012_56.peg | -
Repaglinide Acyl-Beta-D-Glucuronide beta-glucuronidase | Water + Repaglinide Acyl-Beta-D-Glucuronide => D-glucuronate + proton + Repaglinide | cytosol | - | 765119.3.2012_56.peg | -
SKF 104557 Carbamyl Glucuronide beta-glucuronidase | Water + SKF 104557 Carbamyl Glucuronide => Carbon dioxide + D-glucuronate + proton + SKF 104557 (N-Despropyl Ropinirole) | cytosol | - | 765119.3.2012_56.peg | -
SKF 96990 Glucuronide beta-glucuronidase | Water + SKF 96990 Glucuronide => D-glucuronate + SKF 96990 | cytosol | - | 765119.3.2012_56.peg | -
SKF 89124 Glucuronide beta-glucuronidase | Water + SKF 89124 Glucuronide => D-glucuronate + Hydroxy Ropinirole | cytosol | - | 765119.3.2012_56.peg | -
rosuvastatin-glucuronide beta-glucuronidase | 2 Water + rosuvastatin-glucuronide => 2 D-glucuronate + 2 proton + rosuvastatin | cytosol | - | 765119.3.2012_56.peg | -
R-6-Hydroxywarfarin Glucuronate beta-glucuronidase | R-6-Hydroxywarfarin Glucuronate + Water => R-6-Hydroxywarfarin + D-glucuronate + 2 proton | cytosol | - | 765119.3.2012_56.peg | -
R-7-Hydroxy Warfarin Glucuronate beta-glucuronidase | R-7-Hydroxy Warfarin Glucuronate + Water => R-7-Hydroxywarfarin + D-glucuronate + 2 proton | cytosol | - | 765119.3.2012_56.peg | -
R-8-Hydroxywarfarin Glucuronate beta-glucuronidase | R-8-Hydroxywarfarin Glucuronate + Water => R-8-Hydroxywarfarin + D-glucuronate + 2 proton | cytosol | - | 765119.3.2012_56.peg | -
SCH 488128 beta-glucuronidase | Water + SCH 488128 => Ezetimibe + D-glucuronate | cytosol | - | 765119.3.2012_56.peg | -
SCH 57871 Glucuronide beta-glucuronidase | Water + SCH 57871 Glucuronide => D-glucuronate + SCH 57871 | cytosol | - | 765119.3.2012_56.peg | -
Nw 1689 Acyl Glucuronide beta-glucuronidase | Water + Nw 1689 Acyl Glucuronide => D-glucuronate + proton + Nw 1689 (N-Dealkylated Safinamide) | cytosol | - | 765119.3.2012_56.peg | -
Sulfathiazole Glucuronide beta-glucuronidase | Water + Sulfathiazole Glucuronide => D-glucuronate + Sulfathiazole | cytosol | - | 765119.3.2012_56.peg | -
simvastatin-acyl-glucuronide beta-glucuronidase | Water + simvastatin-acyl-glucuronide => D-glucuronate + proton + simvastatin dihydroxy acid form | cytosol | - | 765119.3.2012_56.peg | -
2-Sulfamoylacetylphenol Glucuronide beta-glucuronidase | Water + 2-Sulfamoylacetylphenol Glucuronide => D-glucuronate + proton + 2-Sulfamoylacetylphenol | cytosol | - | 765119.3.2012_56.peg | -
SN38 glucuronide beta-glucuronidase | Water + SN38 glucuronide => D-glucuronate + proton + SN-38 | cytosol | - | 765119.3.2012_56.peg | -
Sulfinpyrazone Glucuronide beta-glucuronidase | Water + Sulfinpyrazone Glucuronide => D-glucuronate + Sulfinpyrazone | cytosol | - | 765119.3.2012_56.peg | -
Sulfinpyrazone Sulfone Glucuronide beta-glucuronidase | Water + Sulfinpyrazone Sulfone Glucuronide => D-glucuronate + Sulfinpyrazone Sulfone | cytosol | - | 765119.3.2012_56.peg | -
Sitagliptin M3 (Ether Glucuronide Conjugate Of A Hydroxylated Derivative) beta-glucuronidase | Water + Sitagliptin M3 (Ether Glucuronide Conjugate Of A Hydroxylated Derivative) => D-glucuronate + Sitagliptin | cytosol | - | 765119.3.2012_56.peg | -
Sitagliptin M4 (N-Carbomyl Glucuronide Conjugate) beta-glucuronidase | Water + proton + Sitagliptin M4 (N-Carbomyl Glucuronide Conjugate) => Carbon dioxide + D-glucuronate + Sitagliptin | cytosol | - | 765119.3.2012_56.peg | -
S-4-Hydroxywarfarin Glucuronate beta-glucuronidase | S-4-Hydroxywarfarin Glucuronate + Water => S-4-Hydroxywarfarin + D-glucuronate + 2 proton | cytosol | - | 765119.3.2012_56.peg | -
S-6-Hydroxywarfarin Glucuronate beta-glucuronidase | S-6-Hydroxywarfarin Glucuronate + Water => S-6-Hydroxywarfarin + D-glucuronate + 2 proton | cytosol | - | 765119.3.2012_56.peg | -
N-(2-Methyl-3-Chlorophenyl)-Anthranilic Acid beta-glucuronidase | Water + N-(2-Methyl-3-Chlorophenyl)-Anthranilic Acid => D-glucuronate + proton + Tolfenamic Acid | cytosol | - | 765119.3.2012_56.peg | -
Troglitazone Glucuronide beta-glucuronidase | Water + Troglitazone Glucuronide => D-glucuronate + Troglitazone | cytosol | - | 765119.3.2012_56.peg | -
N-(2-Hydroxymethyl-3-Chlorophenyl)-Anthranilic Acid beta-glucuronidase | Water + N-(2-Hydroxymethyl-3-Chlorophenyl)-Anthranilic Acid => D-glucuronate + proton + Tolfenamic Acid 2 | cytosol | - | 765119.3.2012_56.peg | -
N-(2-Hydroxymethyl-3-Chloro-4-Hydroxyphenyl)-Anthranilic Acid beta-glucuronidase | Water + N-(2-Hydroxymethyl-3-Chloro-4-Hydroxyphenyl)-Anthranilic Acid => D-glucuronate + proton + Tolfenamic Acid 2A | cytosol | - | 765119.3.2012_56.peg | -
N-(2-Formyl-3-Chlorophenyl) Anthranilic Acid beta-glucuronidase | Water + N-(2-Formyl-3-Chlorophenyl) Anthranilic Acid => D-glucuronate + proton + Tolfenamic Acid 3 | cytosol | - | 765119.3.2012_56.peg | -
Tolfenamic Acid M4A beta-glucuronidase | Water + Tolfenamic Acid M4A => D-glucuronate + proton + Tolfenamic Acid 1A | cytosol | - | 765119.3.2012_56.peg | -
N-(2-Methyl-3- Chloro-4-Hydroxyphenyl)-Anthranilic Acid beta-glucuronidase | Water + N-(2-Methyl-3- Chloro-4-Hydroxyphenyl)-Anthranilic Acid => D-glucuronate + proton + Tolfenamic Acid 1A | cytosol | - | 765119.3.2012_56.peg | -
Tolfenamic Acid M5A beta-glucuronidase | Water + Tolfenamic Acid M5A => D-glucuronate + Tolfenamic Acid 1B | cytosol | - | 765119.3.2012_56.peg | -
Tolfenamic Acid M5B beta-glucuronidase | Water + Tolfenamic Acid M5B => D-glucuronate + N-(2-Methyl-3-Chloro-5-Hydroxyphenyl)-Anthranilic Acid | cytosol | - | 765119.3.2012_56.peg | -
N-(2-Methyl-3-Chloro-5-Hydroxyphenyl)-Anthranilic Acid beta-glucuronidase | Water + N-(2-Methyl-3-Chloro-5-Hydroxyphenyl)-Anthranilic Acid => D-glucuronate + proton + Tolfenamic Acid 1B | cytosol | - | 765119.3.2012_56.peg | -
N-(2-Carboxy-3-Chlorophenyl)-Anthranilic Acid beta-glucuronidase | Water + N-(2-Carboxy-3-Chlorophenyl)-Anthranilic Acid => D-glucuronate + proton + Tolfenamic Acid 4 | cytosol | - | 765119.3.2012_56.peg | -
N-(2-Methyl-3-Chloro-4-Metoxyphenyl)-Anthranilic Acid beta-glucuronidase | Water + N-(2-Methyl-3-Chloro-4-Metoxyphenyl)-Anthranilic Acid => D-glucuronate + proton + Tolfenamic Acid 1X | cytosol | - | 765119.3.2012_56.peg | -
Telmisartan Glucuronide beta-glucuronidase | Water + Telmisartan Glucuronide => D-glucuronate + proton + Telmisartan | cytosol | - | 765119.3.2012_56.peg | -
Tolcapone N-Acetyl Amino Glucuronide beta-glucuronidase | Water + Tolcapone N-Acetyl Amino Glucuronide => D-glucuronate + Tolcapone N-Acetyl Amino Metabolite | cytosol | - | 765119.3.2012_56.peg | -
Tolcapone Amine Glucuronide beta-glucuronidase | Water + Tolcapone Amine Glucuronide => D-glucuronate + Tolcapone Amine Derivative | cytosol | - | 765119.3.2012_56.peg | -
Tolcapone 3-Beta-D-Glucuronide beta-glucuronidase | Water + Tolcapone 3-Beta-D-Glucuronide => D-glucuronate + Tolcapone | cytosol | - | 765119.3.2012_56.peg | -
Tempol 1-O-Glucuronide And 4-O-Glucoside beta-glucuronidase | Water + Tempol 1-O-Glucuronide And 4-O-Glucoside => D-glucuronate + proton + Tempol 4-O-Glucoside | cytosol | - | 765119.3.2012_56.peg | -
Tempol 4-O-Glucuronide beta-glucuronidase | Water + Tempol 4-O-Glucuronide => D-glucuronate + proton + Tempol Hydroxylamine | cytosol | - | 765119.3.2012_56.peg | -
thiomethyl-sulphoxide-acetaminophen-glucuronide beta-glucuronidase | Water + thiomethyl-sulphoxide-acetaminophen-glucuronide => D-glucuronate + thiomethyl-sulphoxide-conjugate-acetaminophen | cytosol | - | 765119.3.2012_56.peg | -
Eltrombopag M3 (Glucuronide Conjugate) beta-glucuronidase | 2 S-Adenosyl-L-homocysteine + Eltrombopag M3 (Glucuronide Conjugate) + 4 proton + 2 Nicotinamide adenine dinucleotide - reduced => 2 S-Adenosyl-L-methionine + D-glucuronate + 2 Nicotinamide adenine dinucleotide + Sb-611855 (Intermediate Of M3) | cytosol | - | 765119.3.2012_56.peg | -
glucuronide-conjugate of 3-methoxy-acetaminophen beta-glucuronidase | S-Adenosyl-L-methionine + glucuronide-conjugate of 3-methoxy-acetaminophen + Water => 3-methoxy-acetaminophen + S-Adenosyl-L-homocysteine + D-glucuronate + proton | cytosol | - | 765119.3.2012_56.peg | -

Genes: 765119.3.2012_56.peg, 765119.3.1826.peg